sorbitol biosynthesis II in an organism or community that the file does not name
Subsystem of BH (cumbof/muODE), a genome-scale metabolic model of an organism or community that the file does not name. It holds 7 reactions and 2 genes.

1. D-Glucono-1,5-lactone lactonohydrolase, EC 3.1.1.17
   H2O + Gluconolactone → H+ + GLCN  (cytosol)

2. ATP:D-Gluconate 6-phosphotransferase, EC 2.7.1.12
   ATP + GLCN → H+ + ADP + 6-Phospho-D-gluconate  (cytosol)
   Genes: CP136423_1_3297 or CP136423_1_463

3. L-Arabinono-1,5-lactone lactonohydrolase, EC 3.1.1.17
   H2O + L-Arabinono-1,5-lactone → H+ + L-Arabinonate  (cytosol)

4. L-Gulono-1,4-lactone lactonohydrolase, EC 3.1.1.17
   H2O + L-Gulonolactone ⇌ H+ + Gulonate  (cytosol)

5. epsilon-Caprolactone lactonohydrolase, EC 3.1.1.17
   H2O + 2-Oxepanone → H+ + 6-Hydroxyhexanoate  (cytosol)

6. L-Dehydroascorbate lactonohydrolase, EC 3.1.1.17
   H2O + Dehydroascorbate → 2,3-Dioxo-L-gulonate  (cytosol)

7. gluconolactonase, EC 3.1.1.17
   H2O [cytosol] + Gluconolactone [cytosol] → GLCN [cytosol] + H+ [extracellular space]

Genes: CP136423_1_3297, CP136423_1_463